Cardiolipin Biosynthesis CL(16:1(9Z)/22:5(4Z,7Z,10Z,13Z,16Z)/20:4(5Z,8Z,11Z,14Z)/20:4(5Z,8Z,11Z,14Z)) (SMP0078023, PW079039)

Organism: Bos taurus
Category: Metabolite Pathway / Metabolic
Propagated by homology from SMP0027825

Description:
Cardiolipin (CL) is an important component of the inner mitochondrial membrane where it constitutes about 20% of the total lipid composition. It is essential for the optimal function of numerous enzymes that are involved in mitochondrial energy metabolism. (Wikipedia) Cardiolipin biosynthesis occurs mainly in the mitochondria, but there also exists an alternative synthesis route for CDP-diacylglycerol that takes place in the endoplasmic reticulum. This second route may supplement this pathway. All membrane-localized enzymes are coloured dark green in the image. First, dihydroxyacetone phosphate (or glycerone phosphate) from glycolysis is used by the cytosolic enzyme glycerol-3-phosphate dehydrogenase [NAD(+)] to synthesize sn-glycerol 3-phosphate. Second, the mitochondrial outer membrane enzyme glycerol-3-phosphate acyltransferase esterifies an acyl-group to the sn-1 position of sn-glycerol 3-phosphate to form 1-acyl-sn-glycerol 3-phosphate (lysophosphatidic acid or LPA). Third, the enzyme 1-acyl-sn-glycerol-3-phosphate acyltransferase converts LPA into phosphatidic acid (PA or 1,2-diacyl-sn-glycerol 3-phosphate) by esterifying an acyl-group to the sn-2 position of the glycerol backbone. PA is then transferred to the inner mitochondrial membrane to continue cardiolipin synthesis. Fourth, magnesium-dependent phosphatidate cytidylyltransferase catalyzes the conversion of PA into CDP-diacylglycerol. Fifth, CDP-diacylglycerol--glycerol-3-phosphate 3-phosphatidyltransferase synthesizes phosphatidylglycerophosphate (PGP). Sixth, phosphatidylglycerophosphatase and protein-tyrosine phosphatase dephosphorylates PGP to form phosphatidylglycerol (PG). Last, cardiolipin synthase catalyzes the synthesis of cardiolipin by transferring a phosphatidyl group from a second CDP-diacylglycerol to PG. It requires a divalent metal cation cofactor.

Reactions and transport:
1. NADH + Dihydroxyacetone phosphate + Hydrogen Ion => NAD + Glycerol 3-phosphate; catalyst: Glycerol-3-phosphate dehydrogenase [NAD(+)], cytoplasmic (GPD1)
2. Palmitoleyl-CoA + Glycerol 3-phosphate => Coenzyme A + LPA(16:1(9Z)/0:0); catalyst: Dihydroxyacetone phosphate acyltransferase (GNPAT)
3. Osbondoyl-CoA + LPA(16:1(9Z)/0:0) => PA(16:1(9Z)/22:5(4Z,7Z,10Z,13Z,16Z)) + Coenzyme A; catalyst: 1-acyl-sn-glycerol-3-phosphate acyltransferase delta (AGPAT4)
4. Transport: PA(16:1(9Z)/22:5(4Z,7Z,10Z,13Z,16Z)) [Mitochondrial Outer Membrane] => PA(16:1(9Z)/22:5(4Z,7Z,10Z,13Z,16Z)) [Mitochondrial Inner Membrane]
5. PA(16:1(9Z)/22:5(4Z,7Z,10Z,13Z,16Z)) + Cytidine triphosphate => Pyrophosphate + CDP-DG(16:1(9Z)/22:5(4Z,7Z,10Z,13Z,16Z)); catalyst: Phosphatidate cytidylyltransferase 2 (CDS2); EC 2.7.7.41
6. Glycerol 3-phosphate + CDP-DG(16:1(9Z)/22:5(4Z,7Z,10Z,13Z,16Z)) => Cytidine monophosphate + PGP(16:1(9Z)/22:5(4Z,7Z,10Z,13Z,16Z)); catalyst: CDP-diacylglycerol--glycerol-3-phosphate 3-phosphatidyltransferase, mitochondrial (PGS1); EC 2.7.8.5
7. PGP(16:1(9Z)/22:5(4Z,7Z,10Z,13Z,16Z)) + Water => PG(16:1(9Z)/22:5(4Z,7Z,10Z,13Z,16Z)) + Phosphate; catalyst: Protein tyrosine phosphatase, mitochondrial 1 (PTPMT1)
8. PG(16:1(9Z)/22:5(4Z,7Z,10Z,13Z,16Z)) + CDP-DG(20:4(5Z,8Z,11Z,14Z)/20:4(5Z,8Z,11Z,14Z)) => Cytidine monophosphate + CL(16:1(9Z)/22:5(4Z,7Z,10Z,13Z,16Z)/20:4(5Z,8Z,11Z,14Z)/20:4(5Z,8Z,11Z,14Z)); catalyst: CRLS1 protein (CRLS1)

Linked pathways:
Glycolysis via Dihydroxyacetone phosphate

Proteins:
Glycerol-3-phosphate dehydrogenase [NAD(+)], cytoplasmic (GPD1, Q5EA88); Phosphatidate cytidylyltransferase 2 (CDS2, A0JNC1); Dihydroxyacetone phosphate acyltransferase (GNPAT, A4IF87); CDP-diacylglycerol--glycerol-3-phosphate 3-phosphatidyltransferase, mitochondrial (PGS1, Q2KJ28); CRLS1 protein (CRLS1, A5PJS7); Protein tyrosine phosphatase, mitochondrial 1 (PTPMT1, Q2NKZ7); 1-acyl-sn-glycerol-3-phosphate acyltransferase delta (AGPAT4, Q5E9R2)

Metabolites:
CDP-DG(16:1(9Z)/22:5(4Z,7Z,10Z,13Z,16Z)); CDP-DG(20:4(5Z,8Z,11Z,14Z)/20:4(5Z,8Z,11Z,14Z)); CL(16:1(9Z)/22:5(4Z,7Z,10Z,13Z,16Z)/20:4(5Z,8Z,11Z,14Z)/20:4(5Z,8Z,11Z,14Z)); Coenzyme A; Cytidine monophosphate; Cytidine triphosphate; Dihydroxyacetone phosphate; Glycerol 3-phosphate; Hydrogen Ion; LPA(16:1(9Z)/0:0); NAD; NADH; Osbondoyl-CoA; PA(16:1(9Z)/22:5(4Z,7Z,10Z,13Z,16Z)); PG(16:1(9Z)/22:5(4Z,7Z,10Z,13Z,16Z)); PGP(16:1(9Z)/22:5(4Z,7Z,10Z,13Z,16Z)); Palmitoleyl-CoA; Phosphate; Pyrophosphate; Water

References:
PMID 22409430, PMID 16305752, PMID 19393038